Glycerophospholipid metabolism in Homo sapiens
Subsystem of enterocyte_VMH_v2 (Anna-cell/mimeco), a genome-scale metabolic model of Homo sapiens. It holds 11 reactions and 11 genes.
The model file names no subsystems; reactions are grouped by the subsystem or pathway that their identifiers have in BiGG, VMH, KEGG or MetaCyc, so a group may be only a fragment of its pathway.

- ATP(4-) + Choline → proton + ADP + choline phosphate(1-) in the cytosol. Choline kinase (EC 2.7.1.32), encoded by CHKB or CHKA or CHKB or CHKA.
- proton + CTP + choline phosphate(1-) → Diphosphate + CDPcholine in the cytosol. choline phosphate cytididyltransferase (EC 2.7.7.15), encoded by PCYT1A or PCYT1B.
- CDPcholine + diglyceride → proton + CMP + Phosphatidylcholine in the cytosol. choline phosphotransferase, encoded by CEPT1 or CHPT1.
- Nicotinamide adenine dinucleotide + Glycerol 3-phosphate ⇌ proton + Nicotinamide adenine dinucleotide - reduced + Dihydroxyacetone phosphate in the cytosol. glycerol-3-phosphate dehydrogenase (NAD) (EC 1.1.1.8, 1.1.1.94), encoded by GPD1.
- ATP(4-) + Glycerol → proton + ADP + Glycerol 3-phosphate in the mitochondrion. glycerol kinase (EC 2.7.1.30), encoded by GK or GK2 or GK or GK3.
- proton + Phosphatidylserine (homo sapiens) → CO2 + phosphatidylethanolamine in the mitochondrion. Phosphatidylserine decarboxylase, no gene assigned.
- 3 S-Adenosyl-L-methionine + phosphatidylethanolamine → 3 S-Adenosyl-L-homocysteine + 3 proton + Phosphatidylcholine in the mitochondrion. phosphatidylethanolamine N-methyltransferase, encoded by PEMT or PEMT or PEMT.
- diglyceride + CDPethanolamine C11H19N4O11P2 → proton + CMP + phosphatidylethanolamine in the cytosol. Ethanolamine phosphotransferase (EC 2.7.8.1), no gene assigned.
- L-serine + phosphatidylethanolamine ⇌ Ethanolamine + Phosphatidylserine (homo sapiens) in the cytosol. Phosphatidylserine synthase homo sapiens, no gene assigned.
- ATP(4-) + Ethanolamine → proton + ADP + Ethanolamine phosphate C2H7NO4P in the cytosol. Ethanolamine kinase (EC 2.7.1.82), no gene assigned.
- proton + CTP + Ethanolamine phosphate C2H7NO4P → Diphosphate + CDPethanolamine C11H19N4O11P2 in the cytosol. Phosphoethanolamine cytidyltransferase (EC 2.7.7.14), no gene assigned.